One subsystem of Path2Models BMID000000140541, a genome-scale metabolic model of Baumannia cicadellinicola subsp. Homalodisca coagulata: 11 reactions and 15 genes.
The model assigns no subsystems; reactions are grouped by the KEGG pathway of their KEGG reaction, so a group may be only a fragment of its pathway. Arrows are two-way because the pipeline did not curate directions.

1. Protein-N(pai)-phosphohistidine:sugar N(pai)-phosphotransferase, EC 2.7.1.69
   2 H(+) + D-mannopyranose 6-phosphate(2-) + Protein histidine <=> D-mannopyranose + Protein N(pi)-phospho-L-histidine  (intracellular)
   Genes: BCI_0449 or BCI_0450 or BCI_0451

2. ATP:D-mannose 6-phosphotransferase, EC 2.7.1.1, 2.7.1.7
   H(+) + D-mannopyranose 6-phosphate(2-) + ADP <=> D-mannopyranose + ATP  (intracellular)
   Genes: BCI_0449 or BCI_0450 or BCI_0451

3. UTP:N-acetyl-alpha-D-glucosamine-1-phosphate uridylyltransferase, EC 2.7.7.23
   H(+) + diphosphate(3-) + UDP-N-acetyl-alpha-D-glucosamine(2-) <=> H(+) + UTP (3-) + N-acetyl-alpha-D-glucosamine 1-phosphate(2-)  (intracellular)
   Genes: BCI_0139 or MetaCyc_GI6Q_139_MONOMER

4. Acetyl-CoA:D-glucosamine-1-phosphate N-acetyltransferase, EC 2.3.1.157
   H(+) + CoA + N-acetyl-alpha-D-glucosamine 1-phosphate(2-) <=> acetyl-CoA(4-) + alpha-D-glucosamine 1-phosphate(1-)  (intracellular)
   Genes: BCI_0139 or MetaCyc_GI6Q_139_MONOMER

5. D-Glucosamine 1-phosphate 1,6-phosphomutase, EC 5.4.2.10, 5.4.2.2
   alpha-D-glucosamine 1-phosphate(1-) <=> 2-ammonio-2-deoxy-D-glucopyranose 6-phosphate(1-)  (intracellular)
   Genes: BCI_0636 or MetaCyc_GI6Q_636_MONOMER

6. L-glutamine:D-fructose-6-phosphate isomerase (deaminating), EC 2.6.1.16
   L-glutamine zwitterion + beta-D-fructofuranose 6-phosphate(2-) <=> 2-ammonio-2-deoxy-D-glucopyranose 6-phosphate(1-) + L-glutamate  (intracellular)
   Genes: BCI_0138 or MetaCyc_GI6Q_138_MONOMER

7. D-glucosamine-6-phosphate aminohydrolase (ketol isomerizing), EC 3.5.99.6
   H2O + 2-ammonio-2-deoxy-D-glucopyranose 6-phosphate(1-) <=> NH4(+) + beta-D-fructofuranose 6-phosphate(2-)  (intracellular)
   Genes: BCI_0138

8. alpha-D-Glucose 6-phosphate ketol-isomerase, EC 5.3.1.9
   beta-D-fructofuranose 6-phosphate(2-) <=> alpha-D-glucose 6-phosphate(2-)  (intracellular)
   Genes: BCI_0012 or MetaCyc_GI6Q_12_MONOMER

9. Phosphoenolpyruvate:UDP-N-acetyl-D-glucosamine 1-carboxyvinyl-transferase, EC 2.5.1.7
   UDP-N-acetyl-alpha-D-glucosamine(2-) + phosphoenolpyruvate <=> UDP-N-acetyl-3-O-(1-carboxylatovinyl)-alpha-D-glucosamine + phosphate  (intracellular)
   Genes: BCI_0028 or MetaCyc_GI6Q_28_MONOMER

10. UDP-N-acetylmuramate:NADP+ oxidoreductase, EC 1.1.1.158
   H(+) + NADH(2-) + UDP-N-acetyl-3-O-(1-carboxylatovinyl)-alpha-D-glucosamine <=> UDP-N-acetyl-alpha-D-muramate + NAD(+)  (intracellular)
   Genes: BCI_0504

11. UDP-N-acetylmuramate:NADP+ oxidoreductase, EC 1.1.1.158
   H(+) + UDP-N-acetyl-3-O-(1-carboxylatovinyl)-alpha-D-glucosamine + NADPH <=> NADP(+) + UDP-N-acetyl-alpha-D-muramate  (intracellular)
   Genes: BCI_0504 or MetaCyc_GI6Q_504_MONOMER

Genes: BCI_0012, MetaCyc_GI6Q_12_MONOMER, BCI_0449, BCI_0450, BCI_0451, BCI_0138, MetaCyc_GI6Q_138_MONOMER, BCI_0139, MetaCyc_GI6Q_139_MONOMER, BCI_0636, MetaCyc_GI6Q_636_MONOMER, BCI_0028, MetaCyc_GI6Q_28_MONOMER, BCI_0504, MetaCyc_GI6Q_504_MONOMER

Subsystem: Amino sugar and nucleotide sugar metabolism